One subsystem of EMBL GEMs Glutamicibacter arilaitensis KLBMP 5180, a genome-scale metabolic model of Glutamicibacter arilaitensis KLBMP 5180: 3 reactions and 3 genes.
The model file names no subsystems; reactions are grouped by the subsystem or pathway that their identifiers have in BiGG, VMH, KEGG or MetaCyc, so a group may be only a fragment of its pathway.

1. Betaine-aldehyde dehydrogenase, EC 1.2.1.8
   Betaine aldehyde + H2O + NAD+ → Glycine betaine + 2 H+ + NADH  (cytosol)
   Genes: WP_084793129.1

2. L-cysteine, EC 4.2.1.22
   Hydrogen sulfide + L-Serine → L-Cysteine + H2O  (cytosol)
   Genes: WP_075972524.1

3. Glycine-cleavage complex, EC 1.4.4.2
   Glycine + H+ + Lipoylprotein → CO2 + S Aminomethyldihydrolipoylprotein  (cytosol)
   Genes: WP_060703472.1

Subsystem: Glycine, serine and threonine metabolism